Path2Models BMID000000141865: Geraniol degradation
Organism: Hahella chejuensis (strain KCTC 2396)
16 reactions and 20 genes.
The model assigns no subsystems; reactions are grouped by the KEGG pathway of their KEGG reaction, so a group may be only a fragment of its pathway. Arrows are two-way because the pipeline did not curate directions.

- CoA + 5-methyl-3-oxo-4-hexenoyl-CoA <=> acetyl-CoA(4-) + 3-methylbut-2-enoyl-CoA in the intracellular. 3-methylcrotonyl-CoA:acetyl-CoA C-acyltransferase (EC 2.3.1.16), encoded by HCH_04754. KEGG R08095.
- CoA + 7-methyl-3-oxooct-6-enoyl-CoA OK <=> acetyl-CoA(4-) + 5-methylhex-4-enoyl-CoA in the intracellular. 7-methyl-3-oxo-6-octenoyl-CoA:acetyl-CoA C-acyltransferase (EC 2.3.1.-, 2.3.1.16), encoded by HCH_04754. KEGG R08091.
- FADH2 + (2E)-5-methylhexa-2,4-dienoyl-CoA <=> 5-methylhex-4-enoyl-CoA + FAD in the intracellular. R08092 (EC 1.3.99.-), encoded by HCH_00641 or HCH_03452 or HCH_05360 or HCH_05361 or HCH_06638. KEGG R08092.
- 2 H(+) + 3-(4-methylpent-3-en-1-yl)pent-2-enedioyl-CoA + ADP + phosphate <=> ATP + bicarbonate + Geranoyl-CoA in the intracellular. Geranoyl-CoA:carbon-dioxide ligase (ADP-forming) (EC 6.4.1.5), encoded by HCH_05748 or HCH_05752. KEGG R03494.
- AH2 + Geranoyl-CoA <=> citronellyll-CoA + an oxidized electron acceptor in the intracellular. R08089 (EC 1.3.99.-), encoded by HCH_05750. KEGG R08089.
- diphosphate(3-) + AMP + citronellyll-CoA <=> CoA + ATP + citronellate in the intracellular. citronellyl-CoA ligase (EC 6.2.1.-), encoded by HCH_05754. KEGG R08088.
- H2O + (R)-(+)-citronellal + NAD(+) <=> H(+) + H(+) + NADH(2-) + citronellate in the intracellular. R08087 (EC 1.2.1.-), encoded by HCH_01536 or HCH_02177 or HCH_05746 or HCH_05753. KEGG R08087.
- H2O + (S)-(-)-citronellal + NAD(+) <=> H(+) + H(+) + NADH(2-) + citronellate in the intracellular. R08096 (EC 1.2.1.-), encoded by HCH_01536 or HCH_02177 or HCH_05746 or HCH_05753. KEGG R08096.
- H(+) + NADH(2-) + 5-methyl-3-oxo-4-hexenoyl-CoA <=> 3-hydroxy-5-methylhex-4-enoyl-CoA + NAD(+) in the intracellular. 3-hydroxy-5-methylhex-4-enoyl-CoA:NAD+ oxidoreductase (EC 1.1.1.35), encoded by HCH_02185 or HCH_03409 or HCH_04756. KEGG R08094.
- H2O + (2E)-5-methylhexa-2,4-dienoyl-CoA <=> 3-hydroxy-5-methylhex-4-enoyl-CoA in the intracellular. 3-hydroxy-5-methylhex-4-enoyl-CoA hydro-lyase (EC 4.2.1.-, 4.2.1.17), encoded by HCH_01573 or HCH_02185 or HCH_03409 or HCH_04756. KEGG R08093.
- 2 H(+) + NADH(2-) + geranate <=> geranial + H2O + NAD(+) in the intracellular. R08086 (EC 1.2.1.-, 1.2.1.86), encoded by HCH_01536 or HCH_02177. KEGG R08086.
- (R)-(+)-citronellol + NAD(+) <=> H(+) + NADH(2-) + (R)-(+)-citronellal in the intracellular. alcohol dehydrogenase [NAD(P)+] (EC 1.1.1.-), encoded by HCH_05746 or HCH_05753. KEGG R10125.
- H(+) + (R)-(+)-citronellal + NADPH <=> NADP(+) + (R)-(+)-citronellol in the intracellular. R08084 (EC 1.1.1.183), encoded by HCH_05746 or HCH_05753. KEGG R08084.
- H(+) + NADH(2-) + (S)-(-)-citronellal <=> NAD(+) + (S)-(-)-citronellol in the intracellular. alcohol dehydrogenase [NAD(P)+] (EC 1.1.1.-), encoded by HCH_05746 or HCH_05753. KEGG R10126.
- H2O + 3-(4-methylpent-3-en-1-yl)pent-2-enedioyl-CoA <=> 3-hydroxy-3-(4-methylpent-3-en-1-yl)glutaryl-CoA(5-) in the intracellular. 3-(4-methylpent-3-en-1-yl)-pent-2-enedioyl-CoA hydro-lyase (EC 4.2.1.57), encoded by HCH_05751. KEGG R03493.
- 4 H(+) + acetate + 7-methyl-3-oxooct-6-enoyl-CoA OK <=> 4 H(+) + 3-hydroxy-3-(4-methylpent-3-en-1-yl)glutaryl-CoA(5-) in the intracellular. 3-hydroxy-3-(4-methylpent-3-en-1-yl)glutaryl-CoA acetate-lyase (7-methyl-3-oxooct-6-enoyl-CoA-forming) (EC 4.1.3.26, 4.1.3.4), encoded by HCH_03947. KEGG R08090.

Genes: HCH_04754, HCH_02185, HCH_03409, HCH_04756, HCH_05748, HCH_05752, HCH_05751, HCH_00641, HCH_03452, HCH_05360, HCH_05361, HCH_06638, HCH_01573, HCH_01536, HCH_02177, HCH_05746, HCH_05753, HCH_05750, HCH_05754, HCH_03947